output_orthofinder_from_ec042 (PaulineGHG/aucomana), a genome-scale metabolic model of an organism or community that the file does not name: subsystems with one or two reactions (part 5 of 6)

hydrogen to fumarate electron transfer
- a menaquinol + fumarate <-> a menaquinone + succinate in the cytosol. fumarate reductase, encoded by (UTI89_C4753) or (UTI89_C4751) or (UTI89_C4752) or (UTI89_C4754).
- a menaquinone [cytosol] + 2 H+ [cytosol] + H2 [extracellular] <-> a menaquinol [cytosol] + 2 H+ [extracellular]. hydrogen:menaquinone oxidoreductase, encoded by (UTI89_C3419) or (UTI89_C3412) or (UTI89_C3417) or (UTI89_C3416) or (UTI89_C3414) or (UTI89_C1042).

NADH to fumarate electron transfer
- a menaquinol + fumarate <-> a menaquinone + succinate in the cytosol. fumarate reductase, encoded by (UTI89_C4753) or (UTI89_C4751) or (UTI89_C4752) or (UTI89_C4754).

glycerol-3-phosphate to fumarate electron transfer
- a menaquinol + fumarate <-> a menaquinone + succinate in the cytosol. fumarate reductase, encoded by (UTI89_C4753) or (UTI89_C4751) or (UTI89_C4752) or (UTI89_C4754).
- a menaquinone + sn-glycerol 3-phosphate -> a menaquinol + glycerone phosphate in the cytosol. anaerobic glycerol-3-phosphate dehydrogenase, encoded by (UTI89_C2521) or (UTI89_C2523) or (UTI89_C3926) or (UTI89_C2522).

roseoflavin biosynthesis
- riboflavin + ATP -> FMN + ADP + H+ in the cytosol. riboflavin biosynthesis protein [includes: riboflavin kinase; FMN adenylyltransferase], encoded by UTI89_C0027.

ribose phosphorylation
- D-ribofuranose + ATP -> D-ribofuranose 5-phosphate + ADP + H+ in the cytosol. ribokinase, encoded by UTI89_C4307.

putrescine degradation III
- acetyl-CoA + putrescine -> N-acetylputrescine + CoA + H+ in the cytosol. spermidine N1-acetyltransferase, encoded by UTI89_C1771.

canavanine biosynthesis
- O-ureido-L-homoserine + L-aspartate + ATP -> H+ + canavaninosuccinate + AMP + diphosphate in the cytosol. argininosuccinate synthetase, encoded by UTI89_C3604.
- canavaninosuccinate -> L-canavanine + fumarate in the cytosol. argininosuccinate lyase, encoded by UTI89_C4551.

L-phenylalanine degradation IV (mammalian, via side chain)
- L-phenylalanine + 2-oxoglutarate <-> 3-phenyl-2-oxopropanoate + L-glutamate in the cytosol. aspartate aminotransferase, encoded by (UTI89_C4629) or (UTI89_C0976) or (UTI89_C1000).

L-phenylalanine degradation III
- L-phenylalanine + 2-oxoglutarate <-> 3-phenyl-2-oxopropanoate + L-glutamate in the cytosol. aspartate aminotransferase, encoded by (UTI89_C4629) or (UTI89_C0976) or (UTI89_C1000).

L-phenylalanine degradation II (anaerobic)
- L-phenylalanine + 2-oxoglutarate <-> 3-phenyl-2-oxopropanoate + L-glutamate in the cytosol. aspartate aminotransferase, encoded by (UTI89_C4629) or (UTI89_C0976) or (UTI89_C1000).

L-phenylalanine degradation VI (Stickland reaction)
- L-phenylalanine + 2-oxoglutarate <-> 3-phenyl-2-oxopropanoate + L-glutamate in the cytosol. aspartate aminotransferase, encoded by (UTI89_C4629) or (UTI89_C0976) or (UTI89_C1000).

D-myo-inositol (1,4,5)-trisphosphate degradation
- 1D-myo-inositol 4-monophosphate + H2O -> myo-inositol + phosphate in the cytosol. inositol-1-monophosphatase, encoded by UTI89_C2855.

yersiniabactin biosynthesis
- H+ + salicylate + ATP -> (salicyl)adenylate + diphosphate in the cytosol. yersiniabactin siderophore biosynthetic protein, encoded by UTI89_C2187.
- 3 S-adenosyl-L-methionine + (salicyl)adenylate + 3 L-cysteine + malonyl-CoA + 6 NADPH + 3 H+ -> yersiniabactin + CoA + 3 S-adenosyl-L-homocysteine + 6 NADP+ + 8 H2O + AMP in the cytosol. non-ribosomal peptide synthase (yersiniabactin siderophore biosynthetic protein), encoded by (UTI89_C2183) or (UTI89_C2187).

pyochelin biosynthesis
- H+ + salicylate + ATP -> (salicyl)adenylate + diphosphate in the cytosol. yersiniabactin siderophore biosynthetic protein, encoded by UTI89_C2187.

pseudomonine biosynthesis
- H+ + salicylate + ATP -> (salicyl)adenylate + diphosphate in the cytosol. yersiniabactin siderophore biosynthetic protein, encoded by UTI89_C2187.

salicylate degradation IV
- H+ + salicylate + ATP -> (salicyl)adenylate + diphosphate in the cytosol. yersiniabactin siderophore biosynthetic protein, encoded by UTI89_C2187.

thymine degradation
- 5,6-dihydrothymine + H2O <-> 3-(carbamoylamino)-2-methylpropanoate + H+ in the cytosol. putative hydantoinase (amidohydrolase), encoded by UTI89_C3258.

8-amino-7-oxononanoate biosynthesis I
- a pimeloyl-[acp] + L-alanine + H+ -> (8S)-8-amino-7-oxononanoate + CO2 + a soluble [acyl-carrier protein] in the cytosol. 8-amino-7-oxononanoate synthase, encoded by UTI89_C0774.

8-amino-7-oxononanoate biosynthesis IV
- a pimeloyl-[acp] + L-alanine + H+ -> (8S)-8-amino-7-oxononanoate + CO2 + a soluble [acyl-carrier protein] in the cytosol. 8-amino-7-oxononanoate synthase, encoded by UTI89_C0774.

8-amino-7-oxononanoate biosynthesis II
- a pimeloyl-[acp] + L-alanine + H+ -> (8S)-8-amino-7-oxononanoate + CO2 + a soluble [acyl-carrier protein] in the cytosol. 8-amino-7-oxononanoate synthase, encoded by UTI89_C0774.

pyruvate to cytochrome bd oxidase electron transfer
- pyruvate + H2O + a ubiquinone -> CO2 + an ubiquinol + acetate in the cytosol. pyruvate oxidase, encoded by UTI89_C0874.
- 2 an ubiquinol [cytosol] + dioxygen [cytosol] + 4 H+ [cytosol] -> 2 a ubiquinone [cytosol] + 4 H+ [extracellular] + 2 H2O [cytosol]. cytochrome d ubiquinol oxidase, encoded by (UTI89_C0727) or (UTI89_C1046) or (UTI89_C0729) or (UTI89_C1047).

pyruvate to cytochrome bo oxidase electron transfer
- pyruvate + H2O + a ubiquinone -> CO2 + an ubiquinol + acetate in the cytosol. pyruvate oxidase, encoded by UTI89_C0874.
- dioxygen [cytosol] + 5 H+ [cytosol] + 2 an ubiquinol [cytosol] -> 2 H2O [cytosol] + 2 a ubiquinone [cytosol] + 5 H+ [extracellular]. cytochrome o ubiquinol oxidase, encoded by (UTI89_C0455) or (UTI89_C0454) or (UTI89_C0456).

(R)-cysteate degradation
- L-cysteate + 2-oxoglutarate <-> 3-sulfopyruvate + L-glutamate in the cytosol. aspartate aminotransferase, encoded by UTI89_C1000.

coenzyme M biosynthesis II
- L-cysteate + 2-oxoglutarate <-> 3-sulfopyruvate + L-glutamate in the cytosol. aspartate aminotransferase, encoded by UTI89_C1000.

sulfolactate degradation III
- L-cysteate + 2-oxoglutarate <-> 3-sulfopyruvate + L-glutamate in the cytosol. aspartate aminotransferase, encoded by UTI89_C1000.

acetan biosynthesis
- UDP-α-D-glucose + di-trans,octa-cis-undecaprenyl phosphate -> UMP + α-D-Glc-PP-Und in the cytosol. putative colanic biosynthesis UDP-glucose lipid carrier transferase, encoded by UTI89_C2320.

xanthan biosynthesis
- UDP-α-D-glucose + di-trans,octa-cis-undecaprenyl phosphate -> UMP + α-D-Glc-PP-Und in the cytosol. putative colanic biosynthesis UDP-glucose lipid carrier transferase, encoded by UTI89_C2320.

CMP phosphorylation
- ATP + CMP <-> ADP + CDP in the cytosol. cytidylate kinase, encoded by UTI89_C0981.

hydrogen production V
- a reduced hydrogenase 3 + H+ -> H2 + an oxidized hydrogenase 3 in the cytosol. hydrogenase, encoded by (UTI89_C3083) or (UTI89_C3084) or (UTI89_C3082) or (UTI89_C3087) or (UTI89_C3086) or (UTI89_C3085).

tRNA methylation (yeast)
- S-adenosyl-L-methionine + a guanine10 in tRNA -> an N2-methylguanine10 in tRNA + S-adenosyl-L-homocysteine + H+ in the cytosol. tRNA (guanosine-2'-O)-methyltransferase, encoded by UTI89_C4196.
- S-adenosyl-L-methionine + guanine37 in tRNAPhe -> an N1-methylguanine37 in tRNAPhe + S-adenosyl-L-homocysteine + H+ in the cytosol. tRNA (guanine-N(1)-)-methyltransferase, encoded by UTI89_C2940.

starch degradation II
- a glucan + maltotriose <-> a glucan + D-glucopyranose in the cytosol. 4-alpha-glucanotransferase, encoded by UTI89_C3917.

two-component alkanesulfonate monooxygenase
- FMN + NADPH + 2 H+ -> FMNH2 + NADP+ in the cytosol. FMN reductase (sulfate starvation-induced protein, encoded by (UTI89_C4429) or (UTI89_C1009) or (UTI89_C4266) or (UTI89_C1070).
- an alkylsulfonate + FMNH2 + dioxygen -> an aldehyde + sulfite + H2O + FMN + 2 H+ in the cytosol. alkanesulfonate monooxygenase, encoded by UTI89_C1007.

thiamine diphosphate biosynthesis III (Staphylococcus)
- 2-(2-carboxy-4-methylthiazol-5-yl)ethyl phosphate + 4-amino-2-methyl-5-(diphosphooxymethyl)pyrimidine + 2 H+ -> thiamine phosphate + CO2 + diphosphate in the cytosol. thiamine-phosphate pyrophosphorylase, encoded by UTI89_C3826.

thiamine diphosphate biosynthesis II (Bacillus)
- 2-(2-carboxy-4-methylthiazol-5-yl)ethyl phosphate + 4-amino-2-methyl-5-(diphosphooxymethyl)pyrimidine + 2 H+ -> thiamine phosphate + CO2 + diphosphate in the cytosol. thiamine-phosphate pyrophosphorylase, encoded by UTI89_C3826.
- thiamine phosphate + ATP -> thiamine diphosphate + ADP in the cytosol. thiamine-monophosphate kinase, encoded by UTI89_C0440.

thiamine diphosphate biosynthesis I (E. coli)
- 2-[(2R,5Z)-2-carboxy-4-methylthiazol-5(2H)-ylidene]ethyl phosphate + 4-amino-2-methyl-5-(diphosphooxymethyl)pyrimidine + 2 H+ -> thiamine phosphate + CO2 + diphosphate in the cytosol. thiamin phosphate synthase, encoded by UTI89_C3826.
- thiamine phosphate + ATP -> thiamine diphosphate + ADP in the cytosol. thiamine-monophosphate kinase, encoded by UTI89_C0440.

chitin degradation III (Serratia)
- N,N'-diacetylchitobiose + H2O -> 2 N-Acetyl-D-glucosamine in the cytosol. N,N'-diacetylchitobiose β-N-acetylglucosaminidase, encoded by UTI89_C1235.

chitin degradation II (Vibrio)
- N,N',N''-triacetylchitotriose + H2O -> N,N'-diacetylchitobiose + N-Acetyl-D-glucosamine in the cytosol. chitotriose β-N-acetylglucosaminidase, encoded by UTI89_C1235.
- N,N'-diacetylchitobiose + H2O -> 2 N-Acetyl-D-glucosamine in the cytosol. N,N'-diacetylchitobiose β-N-acetylglucosaminidase, encoded by UTI89_C1235.

selenate reduction
- selenate + ATP + H+ -> adenosine 5'-phosphoselenate + diphosphate in the cytosol. Sulfate adenylyltransferase, encoded by (UTI89_C3122) or (UTI89_C3123).

lipoate biosynthesis and incorporation III (Bacillus)
- an octanoyl-[acp] + [glycine cleavage system lipoyl-carrier protein]-L-lysine -> a [glycine-cleavage complex H protein] N6-octanoyl-L-lysine + a soluble [acyl-carrier protein] + H+ in the cytosol. octanoyl:GcvH transferase, encoded by UTI89_C0632.
- a [lipoyl-carrier protein] N6-octanoyl-L-lysine + 2 a reduced ferredoxin [iron-sulfur] cluster + 2 S-adenosyl-L-methionine + an [Fe-S] cluster scaffold protein carrying a [4Fe-4S]+2 cluster + 6 H+ -> a [lipoyl-carrier protein]-N6-[(R)-dihydrolipoyl]-L-lysine + 2 5'-deoxyadenosine + 2 L-methionine + an [Fe-S] cluster scaffold protein + 2 S2- + 4 Fe2+ + 2 an oxidized ferredoxin [iron-sulfur] cluster in the cytosol. lipoic acid synthetase, encoded by UTI89_C0631.

lipoate biosynthesis and incorporation (yeast)
- an octanoyl-[acp] + [glycine cleavage system lipoyl-carrier protein]-L-lysine -> a [glycine-cleavage complex H protein] N6-octanoyl-L-lysine + a soluble [acyl-carrier protein] + H+ in the cytosol. octanoyl:GcvH transferase, encoded by UTI89_C0632.

lipoate salvage II
- H+ + (R)-lipoate + ATP -> [(R)-lipoyl]adenylate + diphosphate in the cytosol. lipoate-protein ligase A, encoded by UTI89_C5157.
- [(R)-lipoyl]adenylate + [glycine cleavage system lipoyl-carrier protein]-L-lysine -> a [glycine-cleavage complex H protein] N6-[(R)-lipoyl]-L-lysine + AMP + 2 H+ in the cytosol. lipoate-protein ligase A, encoded by UTI89_C5157.

heptadecane biosynthesis
- stearate + a soluble [acyl-carrier protein] + ATP -> a stearoyl-[acp] + AMP + diphosphate in the cytosol. Aas bifunctional protein [includes: 2-acylglycerophosphoethanolamin acyltransferase; acyl [acyl-carrier-protein] synthetase, encoded by UTI89_C3240.

diacylglycerol and triacylglycerol biosynthesis
- an acyl-CoA + sn-glycerol 3-phosphate -> a 1-acyl-sn-glycerol 3-phosphate + CoA in the cytosol. glycerol-3-phosphate acyltransferase, encoded by UTI89_C4611.
- an acyl-CoA + a 1-acyl-sn-glycerol 3-phosphate -> a 1,2-diacyl-sn-glycerol 3-phosphate + CoA in the cytosol. 1-acyl-glycerol-3-phosphate acyltransferase, encoded by UTI89_C3444.

L-phenylalanine degradation V
- an N10-formyl-7,8-dihydrofolate + NADH + H+ -> an N10-formyltetrahydrofolate + NAD+ in the cytosol. oxygen-insensitive NAD(P)H nitroreductase, encoded by UTI89_C0578.

tunicamycin biosynthesis
- UMP + H2O -> uridine + phosphate in the cytosol. 5'-nucleotidase, encoded by (UTI89_C5083) or (UTI89_C0508) or (UTI89_C4528 and UTI89_C4530 and UTI89_C4527) or (UTI89_C2573) or (UTI89_C3115).

ethylene biosynthesis II (microbes)
- L-glutamate-5-semialdehyde + H2O + NAD+ -> L-glutamate + NADH + 2 H+ in the cytosol. bifunctional protein PutA [includes: proline dehydrogenase; delta-1-pyrroline-5-carboxylate dehydrogenase], encoded by UTI89_C1077.

L-arginine degradation I (arginase pathway)
- L-glutamate-5-semialdehyde + H2O + NAD+ -> L-glutamate + NADH + 2 H+ in the cytosol. bifunctional protein PutA [includes: proline dehydrogenase; delta-1-pyrroline-5-carboxylate dehydrogenase], encoded by UTI89_C1077.

L-proline degradation I
- L-glutamate-5-semialdehyde + H2O + NAD+ -> L-glutamate + NADH + 2 H+ in the cytosol. bifunctional protein PutA [includes: proline dehydrogenase; delta-1-pyrroline-5-carboxylate dehydrogenase], encoded by UTI89_C1077.
- an electron-transfer quinone + L-proline -> an electron-transfer quinol + H+ + (S)-1-pyrroline-5-carboxylate in the cytosol. bifunctional protein PutA [includes: proline dehydrogenase; delta-1-pyrroline-5-carboxylate dehydrogenase], encoded by UTI89_C1077.

phospholipid remodeling (phosphatidylethanolamine, yeast)
- sn-glycero-3-phosphoethanolamine + H2O -> sn-glycerol 3-phosphate + ethanolamine + H+ in the cytosol. glycerophosphorylethanolamine phosphodiesterase, encoded by (UTI89_C2519) or (UTI89_C3956).

[2Fe-2S] iron-sulfur cluster biosynthesis
- L-cysteine + a [cysteine desulfurase]-S-sulfanyl-[disordered-form scaffold protein] complex -> L-alanine + an S-sulfanyl-[cysteine desulfurase]-S-sulfanyl-[disordered-form scaffold protein] complex in the cytosol. cysteine desulfurase, encoded by (UTI89_C1872) or (UTI89_C2852).
- L-cysteine + an [L-cysteine desulfurase] -> L-alanine + an S-sulfanyl-[L-cysteine desulfurase] in the cytosol. cysteine desulfurase, encoded by (UTI89_C1872) or (UTI89_C2852).

methylwyosine biosynthesis
- S-adenosyl-L-methionine + guanine37 in tRNAPhe -> an N1-methylguanine37 in tRNAPhe + S-adenosyl-L-homocysteine + H+ in the cytosol. tRNA (guanine-N(1)-)-methyltransferase, encoded by UTI89_C2940.

7-(3-amino-3-carboxypropyl)-wyosine biosynthesis
- S-adenosyl-L-methionine + guanine37 in tRNAPhe -> an N1-methylguanine37 in tRNAPhe + S-adenosyl-L-homocysteine + H+ in the cytosol. tRNA (guanine-N(1)-)-methyltransferase, encoded by UTI89_C2940.

(5R)-carbapenem carboxylate biosynthesis
- an electron-transfer quinone + L-proline -> an electron-transfer quinol + H+ + (S)-1-pyrroline-5-carboxylate in the cytosol. bifunctional protein PutA [includes: proline dehydrogenase; delta-1-pyrroline-5-carboxylate dehydrogenase], encoded by UTI89_C1077.

hypoglycin biosynthesis
- L-threonine -> (2Z)-2-aminobut-2-enoate + H2O + H+ in the cytosol. threonine dehydratase biosynthetic (threonine deaminase), encoded by (UTI89_C3552) or (UTI89_C4328) or (UTI89_C3547).
- glutathione + hypoglycin A -> hypoglycin B + L-cysteinylglycine in the cytosol. gamma-glutamyltranspeptidase, encoded by UTI89_C3954.

L-serine degradation
- L-serine -> H2O + 2-aminoprop-2-enoate in the cytosol. L-serine dehydratase 2 (L-serine deaminase 2), encoded by (UTI89_C2010) or (UTI89_C3547) or (UTI89_C3168).

L-cysteine degradation II
- L-cysteine -> hydrogen sulfide + 2-aminoprop-2-enoate in the cytosol. protein MalY [includes: cystathionine beta-lyase; maltose regulon modulator], encoded by UTI89_C1810.

luteolin triglucuronide degradation
- luteolin 7-O-[β-D-glucosyluronate-(1,2)-β-D-glucosiduronate]-4'-O-β-D-glucosiduronate + H2O -> luteolin 7-O-β-D-diglucuronide + β-D-glucuronate in the cytosol. luteolin triglucoronide β-glucuronidase, encoded by UTI89_C1805.
- luteolin 7-O-β-D-glucuronide + H2O -> luteolin + β-D-glucuronate + H+ in the cytosol. luteolin monoglucuronide β-glucuronidase, encoded by UTI89_C1805.

Rapoport-Luebering glycolytic shunt
- a [protein]-L-histidine + 2,3-diphospho-D-glycerate <-> a [protein]-Nπ-phospho-L-histidine + 3-phospho-D-glycerate in the cytosol. 2,3-bisphosphoglycerate-dependent phosphoglycerate mutase, encoded by (UTI89_C4157) or (UTI89_C0752) or (UTI89_C5168).

L-tryptophan degradation II (via pyruvate)
- L-tryptophan <-> indole + 2-aminoprop-2-enoate in the cytosol. tryptophanase, encoded by UTI89_C4261.

glycerol-3-phosphate to hydrogen peroxide electron transport
- a menaquinone + sn-glycerol 3-phosphate -> a menaquinol + glycerone phosphate in the cytosol. anaerobic glycerol-3-phosphate dehydrogenase, encoded by (UTI89_C2521) or (UTI89_C2523) or (UTI89_C3926) or (UTI89_C2522).

nitrate reduction IX (dissimilatory)
- a menaquinone + sn-glycerol 3-phosphate -> a menaquinol + glycerone phosphate in the cytosol. anaerobic glycerol-3-phosphate dehydrogenase, encoded by (UTI89_C2521) or (UTI89_C2523) or (UTI89_C3926) or (UTI89_C2522).
- nitrate [cytosol] + 2 H+ [cytosol] + a menaquinol [cytosol] -> nitrite [cytosol] + H2O [cytosol] + a menaquinone [cytosol] + 2 H+ [extracellular]. periplasmic nitrate reductase, encoded by (UTI89_C1683) or (UTI89_C1685) or (UTI89_C1421) or (UTI89_C1686) or (UTI89_C2484) or (UTI89_C1684).

D-arginine degradation
- D-arginine + an oxidized unknown electron carrier -> iminoarginine + a reduced unknown two electron carrier in the cytosol. D-amino acid dehydrogenase small subunit, encoded by UTI89_C1375.

ursodeoxycholate biosynthesis (bacteria)
- chenodeoxycholate + NAD+ -> 7-oxolithocholate + NADH + H+ in the cytosol. chenodeoxycholate dehydrogenase, encoded by UTI89_C1807.

5-hexynoate biosynthesis
- hexanoate + a soluble [acyl-carrier protein] + ATP -> a hexanoyl-[acp] + AMP + diphosphate in the cytosol. Aas bifunctional protein [includes: 2-acylglycerophosphoethanolamin acyltransferase; acyl [acyl-carrier-protein] synthetase, encoded by UTI89_C3240.

L-cysteine biosynthesis II (tRNA-dependent)
- an L-cysteinyl-[tRNACys] + H2O -> L-cysteine + a tRNACys + H+ in the cytosol. Peptidyl-tRNA hydrolase, encoded by (UTI89_C0207) or (UTI89_C1398).

triclosan resistance
- a trans-2-enoyl-[acyl-carrier protein] + NADH + H+ -> a 2,3,4-saturated fatty acyl-[acp] + NAD+ in the cytosol. enoyl-[acyl-carrier-protein] reductase (NADH), encoded by UTI89_C1561.

echinomycin and triostin A biosynthesis
- quinoxaline-2-carboxyl adenylate + an aryl-carrier protein -> a quinoxaline-2-carboxyl-[aryl-carrier protein] + AMP + H+ in the cytosol. acyl carrier protein, encoded by (UTI89_C1220) or (UTI89_C3399).

heme b biosynthesis IV (Gram-positive bacteria)
- uroporphyrinogen-III + 4 H+ -> coproporphyrinogen III + 4 CO2 in the cytosol. uroporphyrinogen decarboxylase, encoded by UTI89_C3822.
- coproporphyrinogen III + 3 dioxygen -> coproporphyrin III + 3 hydrogen peroxide in the cytosol. Porphyrin biosynthetic protein, encoded by UTI89_C4361.

Arg/N-end rule pathway (eukaryotic)
- an N-terminal-L-methionyl-L-cysteinyl-[protein] + H2O -> an N-terminal L-cysteinyl-[protein] + L-methionine in the cytosol. methionine aminopeptidase, encoded by UTI89_C0182.

dimethyl sulfide degradation II (oxidation)
- methanesulfonate + dioxygen + FMNH2 -> H2O + FMN + 2 H+ + formaldehyde + sulfite in the cytosol. alkanesulfonate monooxygenase, encoded by UTI89_C1007.

lupulone and humulone biosynthesis
- ATP + 3-methylbutanoate + CoA -> diphosphate + AMP + 3-methylbutanoyl-CoA in the cytosol. acetyl-coenzyme A synthetase, encoded by UTI89_C4659.

colupulone and cohumulone biosynthesis
- ATP + isobutanoate + CoA -> diphosphate + AMP + isobutanoyl-CoA in the cytosol. acetyl-coenzyme A synthetase, encoded by UTI89_C4659.

adlupulone and adhumulone biosynthesis
- ATP + 2-methylbutanoate + CoA -> diphosphate + AMP + (2S)-2-methylbutanoyl-CoA in the cytosol. acetyl-coenzyme A synthetase, encoded by UTI89_C4659.

sulfide oxidation IV (metazoa)
- S-sulfanylglutathione + sulfite + H+ -> glutathione + thiosulfate in the cytosol. putative thiosulfate sulfurtransferase, encoded by (UTI89_C1953) or (UTI89_C3925).

petrobactin biosynthesis
- an apo-[aryl-carrier protein] + CoA -> adenosine 3',5'-bisphosphate + a holo-[aryl-carrier protein] + H+ in the cytosol. holo-[acyl-carrier-protein] synthase, encoded by UTI89_C2884.

cyanuric acid degradation II
- urea-1-carboxylate + H2O -> 2 carbamate + H+ in the cytosol. putative allophanate hydrolase, encoded by (UTI89_C0710) or (UTI89_C0709).

urea degradation I
- urea-1-carboxylate + H2O -> 2 carbamate + H+ in the cytosol. putative allophanate hydrolase, encoded by (UTI89_C0710) or (UTI89_C0709).

cyanuric acid degradation I
- urea-1-carboxylate + H2O -> 2 carbamate + H+ in the cytosol. putative allophanate hydrolase, encoded by (UTI89_C0710) or (UTI89_C0709).

ophthalmate biosynthesis
- L-glutamate + (S)-2-aminobutanoate + ATP -> γ-L-glutamyl-(S)-2-aminobutanoate + ADP + phosphate + H+ in the cytosol. Glutamate--cysteine ligase, encoded by UTI89_C3050.
- glycine + γ-L-glutamyl-(S)-2-aminobutanoate + ATP -> ophthalmate + ADP + phosphate + H+ in the cytosol. glutathione synthetase, encoded by UTI89_C3336.

cellulose degradation II (fungi)
- cellulose + H2O -> 2 a cellodextrin in the cytosol. endo-1,4-beta-glucanase (cellulase), encoded by (UTI89_C4063) or (UTI89_C4062).

bryostatin biosynthesis
- malonyl-CoA + a holo [BryU acyl-carrier protein] -> CoA + a malonyl-[BryU acyl-carrier protein] in the cytosol. malonyl CoA-acyl carrier protein transacylase, encoded by UTI89_C1217.
- malonyl-CoA + a holo [BryP acyl-carrier protein] -> CoA + a malonyl-[BryP acyl-carrier protein] in the cytosol. malonyl CoA-acyl carrier protein transacylase, encoded by UTI89_C1217.

shikimate degradation II
- shikimate + NAD+ -> 3-dehydroshikimate + NADH + H+ in the cytosol. quinate/shikimate dehydrogenase, encoded by UTI89_C1884.

pederin biosynthesis
- malonyl-CoA + a holo [PedD acyl-carrier protein] -> CoA + a malonyl-[PedD acyl-carrier protein] in the cytosol. malonyl CoA-acyl carrier protein transacylase, encoded by UTI89_C1217.
- malonyl-CoA + a holo [PedN acyl-carrier protein] -> CoA + a malonyl[PedN acyl-carrier protein] in the cytosol. malonyl CoA-acyl carrier protein transacylase, encoded by UTI89_C1217.

anandamide biosynthesis I
- sn-glycero-3-phospho-N-(arachidonoyl)ethanolamine + H2O -> anandamide + sn-glycerol 3-phosphate + H+ in the cytosol. glycerophosphoryl diester phosphodiesterase, encoded by (UTI89_C2519) or (UTI89_C3956).

9-decynoate biosynthesis
- decanoate + a soluble [acyl-carrier protein] + ATP -> a decanoyl-[acyl-carrier protein] + AMP + diphosphate in the cytosol. Aas bifunctional protein [includes: 2-acylglycerophosphoethanolamin acyltransferase; acyl [acyl-carrier-protein] synthetase, encoded by UTI89_C3240.

cytidylyl molybdenum cofactor sulfurylation
- L-cysteine + a [cytidylyl molybdenum cofactor chaperone]-cytidylyl molybdenum cofactor + a reduced unknown two electron carrier -> L-alanine + a [cytidylyl molybdenum cofactor chaperone]-cytidylyl molybdenum cofactor (sulfo-dioxo) + H2O + an oxidized unknown electron carrier in the cytosol. cysteine desulfurase, encoded by (UTI89_C1872) or (UTI89_C2852).

bis(guanylyl molybdopterin) cofactor sulfurylation
- an [L-cysteine desulfurase]-S-sulfanyl-L-cysteine + a [bis(guanylyl molybdopterin) cofactor chaperone]-L-cysteine -> an [L-cysteine desulfurase]-L-cysteine + a [bis(guanylyl molybdopterin) cofactor chaperone]-S-sulfanyl-L-cysteine in the cytosol. cysteine desulfurase, encoded by (UTI89_C1872) or (UTI89_C2852).
- L-cysteine + an [L-cysteine desulfurase]-L-cysteine -> L-alanine + an [L-cysteine desulfurase]-S-sulfanyl-L-cysteine in the cytosol. cysteine desulfurase, encoded by (UTI89_C1872) or (UTI89_C2852).

acrylate degradation II
- CoA + acrylate + ATP -> acryloyl-CoA + diphosphate + AMP in the cytosol. propionate--coA ligase, encoded by UTI89_C0366.

Kdo transfer to lipid IVA (P. gingivalis)
- CMP-3-deoxy-β-D-manno-octulosonate + lipid IVA (P. gingivalis) -> α-Kdo-(2→6)-lipid IVA (P. gingivalis) + CMP + H+ in the cytosol. 3-deoxy-D-manno-octulosonic-acid transferase, encoded by UTI89_C4176.

acetoin degradation
- acetoin + an [acetoin dehydrogenase E2 protein] N6-lipoyl-L-lysine -> an [acetoin dehydrogenase E2 protein] N6-S-acetyldihydrolipoyl-L-lysine + acetaldehyde in the cytosol. dihydrolipoamide acetyltransferase component (E2) of pyruvate dehydrogenase, encoded by UTI89_C0128.

phenylacetate degradation I (aerobic)
- (3S)-hydroxyadipyl-CoA <-> trans-2,3-dehydroadipyl-coA + H2O in the cytosol. fatty oxidation complex subunit alpha [includes: enoyl-CoA hydratase; delta(3)-cis-delta(2)-trans-enoyl-CoA isomerase; 3-hydroxyacyl-CoA dehydrogenase; 3 hydroxybutyryl-CoA epimerase], encoded by (UTI89_C2625) or (UTI89_C4431).
- (3S)-hydroxyadipyl-CoA + NAD+ <-> H+ + 3-oxoadipyl-CoA + NADH in the cytosol. fatty oxidation complex subunit alpha [includes: enoyl-CoA hydratase; delta(3)-cis-delta(2)-trans-enoyl-CoA isomerase; 3-hydroxyacyl-CoA dehydrogenase; 3 hydroxybutyryl-CoA epimerase], encoded by (UTI89_C2625) or (UTI89_C4431).

benzoyl-CoA degradation I (aerobic)
- (3S)-hydroxyadipyl-CoA <-> trans-2,3-dehydroadipyl-coA + H2O in the cytosol. fatty oxidation complex subunit alpha [includes: enoyl-CoA hydratase; delta(3)-cis-delta(2)-trans-enoyl-CoA isomerase; 3-hydroxyacyl-CoA dehydrogenase; 3 hydroxybutyryl-CoA epimerase], encoded by (UTI89_C2625) or (UTI89_C4431).
- (3S)-hydroxyadipyl-CoA + NAD+ <-> H+ + 3-oxoadipyl-CoA + NADH in the cytosol. fatty oxidation complex subunit alpha [includes: enoyl-CoA hydratase; delta(3)-cis-delta(2)-trans-enoyl-CoA isomerase; 3-hydroxyacyl-CoA dehydrogenase; 3 hydroxybutyryl-CoA epimerase], encoded by (UTI89_C2625) or (UTI89_C4431).

trehalose biosynthesis V
- a glycogen + H2O -> a maltodextrin in the cytosol. glycogen debranching enzyme, encoded by UTI89_C3940.

beta-alanine biosynthesis IV
- NAD(P)+ + H2O + 3-aminopropanal -> NAD(P)H + 2 H+ + β-alanine in the cytosol. betaine aldehyde dehydrogenase, encoded by UTI89_C0341.

beta-alanine biosynthesis I
- NAD(P)+ + H2O + 3-aminopropanal -> NAD(P)H + 2 H+ + β-alanine in the cytosol. betaine aldehyde dehydrogenase, encoded by UTI89_C0341.

gamma-glutamyl cycle
- glutathione + a proteinogenic amino acid -> an α-(γ-L-glutamyl)-L-amino acid + L-cysteinylglycine in the cytosol. gamma-glutamyltranspeptidase, encoded by UTI89_C3954.

phytate degradation I
- 1D-myo-inositol 2-monophosphate + H2O -> myo-inositol + phosphate in the cytosol. inositol-1-monophosphatase, encoded by UTI89_C2855.
- H2O + 1D-myo-inositol 1-monophosphate -> myo-inositol + phosphate in the cytosol. inositol-1-monophosphatase, encoded by UTI89_C2855.

sterculate biosynthesis
- S-adenosyl-L-methionine + a [phospholipid]-oleate -> a [phospholipid]-dihydrosterculate + S-adenosyl-L-homocysteine + H+ in the cytosol. cyclopropane-fatty-acyl-phospholipid synthase, encoded by UTI89_C1852.

glycogen biosynthesis II (from UDP-D-Glucose)
- a glucosylated glycogenin -> a glycogen in the cytosol. 1,4-alpha-glucan branching enzyme, encoded by UTI89_C3941.

2-oxoisovalerate decarboxylation to isobutanoyl-CoA
- an [apo BCAA dehydrogenase E2 protein] N6-dihydrolipoyl-L-lysine + NAD+ <-> a [BCAA dehydrogenase E2 protein] N6-lipoyl-L-lysine + NADH + H+ in the cytosol. dihydrolipoyl dehydrogenase (E3 component of pyruvate and 2-oxoglutarate dehydrogenase complexes), encoded by UTI89_C0129.

phosphatidylcholine acyl editing
- a long-chain fatty acid + CoA + ATP -> a long-chain fatty acyl-CoA + diphosphate + AMP in the cytosol. putative acyl-CoA synthetase, encoded by (UTI89_C1999) or (UTI89_C2907).

wax esters biosynthesis II
- a long-chain fatty acid + CoA + ATP -> a long-chain fatty acyl-CoA + diphosphate + AMP in the cytosol. putative acyl-CoA synthetase, encoded by (UTI89_C1999) or (UTI89_C2907).

alkane biosynthesis II
- a long-chain fatty acid + CoA + ATP -> a long-chain fatty acyl-CoA + diphosphate + AMP in the cytosol. putative acyl-CoA synthetase, encoded by (UTI89_C1999) or (UTI89_C2907).

long chain fatty acid ester synthesis (engineered)
- a long-chain fatty acid + CoA + ATP -> a long-chain fatty acyl-CoA + diphosphate + AMP in the cytosol. putative acyl-CoA synthetase, encoded by (UTI89_C1999) or (UTI89_C2907).

long-chain fatty acid activation
- a long-chain fatty acid + CoA + ATP -> a long-chain fatty acyl-CoA + diphosphate + AMP in the cytosol. putative acyl-CoA synthetase, encoded by (UTI89_C1999) or (UTI89_C2907).

oleate beta-oxidation (isomerase-dependent, yeast)
- (3Z)-dodec-3-enoyl-CoA <-> (2E)-dodec-2-enoyl-CoA in the cytosol. fatty oxidation complex subunit alpha [includes: enoyl-CoA hydratase; delta(3)-cis-delta(2)-trans-enoyl-CoA isomerase; 3-hydroxyacyl-CoA dehydrogenase; 3 hydroxybutyryl-CoA epimerase], encoded by (UTI89_C2625) or (UTI89_C4431).

sucrose degradation V (sucrose alpha-glucosidase)
- β-D-fructofuranose 1-phosphate <-> glycerone phosphate + D-glyceraldehyde in the cytosol. fructose-bisphosphate aldolase class 2, encoded by (UTI89_C3308) or (UTI89_C2371).
- D-glyceraldehyde 3-phosphate <-> glycerone phosphate in the cytosol. triosephosphate isomerase, encoded by UTI89_C4503.

methylglyoxal degradation VI
- (R)-lactaldehyde + NADH + H+ -> (R)-propane-1,2-diol + NAD+ in the cytosol. lactaldehyde reductase (propanediol oxidoreductase), encoded by UTI89_C3170.

lipoate salvage I
- H+ + (R)-lipoate + ATP -> [(R)-lipoyl]adenylate + diphosphate in the cytosol. lipoate-protein ligase A, encoded by UTI89_C5157.
- [(R)-lipoyl]adenylate + a [lipoyl-carrier protein]-L-lysine -> a [lipoyl-carrier protein]-N6-[(R)-lipoyl]-L-lysine + AMP + 2 H+ in the cytosol. lipoate-protein ligase A, encoded by UTI89_C5157.

cob(II)yrinate a,c-diamide biosynthesis II (late cobalt incorporation)
- S-adenosyl-L-methionine + uroporphyrinogen-III -> H+ + S-adenosyl-L-homocysteine + precorrin-1 in the cytosol. putative uroporphyrinogen-III C-methyltransferase, encoded by (UTI89_C4362) or (UTI89_C3872).
- S-adenosyl-L-methionine + precorrin-1 -> S-adenosyl-L-homocysteine + precorrin-2 in the cytosol. putative uroporphyrinogen-III C-methyltransferase, encoded by (UTI89_C4362) or (UTI89_C3872).

isopropylamine degradation
- γ-glutamyl-isopropylamide + dioxygen + NAD(P)H + H+ -> N-(γ-L-glutamyl)-L-alaninol + H2O + NAD(P)+ in the cytosol. ferredoxin-type protein, encoded by (UTI89_C2483) or (UTI89_C2486) or (UTI89_C2882) or (UTI89_C2517).

octaprenyl diphosphate biosynthesis
- (2E,6E)-farnesyl diphosphate + 5 isopentenyl diphosphate -> all-trans-octaprenyl diphosphate + 5 diphosphate in the cytosol. octaprenyl-diphosphate synthase, encoded by UTI89_C3621.

di-trans,poly-cis-undecaprenyl phosphate biosynthesis
- (2E,6E)-farnesyl diphosphate + 8 isopentenyl diphosphate -> di-trans,octa-cis-undecaprenyl diphosphate + 8 diphosphate in the cytosol. undecaprenyl pyrophosphate synthetase, encoded by UTI89_C0189.
- di-trans,octa-cis-undecaprenyl diphosphate + H2O -> H+ + di-trans,octa-cis-undecaprenyl phosphate + phosphate in the cytosol. undecaprenyl-diphosphatase (bacitracin resistance protein), encoded by UTI89_C3493.

ubiquinol-7 biosynthesis (eukaryotic)
- S-adenosyl-L-methionine + 3-demethylubiquinol-7 -> H+ + ubiquinol-7 + S-adenosyl-L-homocysteine in the cytosol. 3-demethylubiquinone-7 3-O-methyltransferase, encoded by UTI89_C2513.

ubiquinol-7 biosynthesis (prokaryotic)
- S-adenosyl-L-methionine + 3-demethylubiquinol-7 -> H+ + ubiquinol-7 + S-adenosyl-L-homocysteine in the cytosol. 3-demethylubiquinone-7 3-O-methyltransferase, encoded by UTI89_C2513.

ubiquinol-10 biosynthesis (eukaryotic)
- S-adenosyl-L-methionine + 3-demethylubiquinol-10 -> H+ + ubiquinol-10 + S-adenosyl-L-homocysteine in the cytosol. 3-demethylubiquinone-9 3-methyltransferase, encoded by UTI89_C2513.

ubiquinol-10 biosynthesis (prokaryotic)
- S-adenosyl-L-methionine + 3-demethylubiquinol-10 -> H+ + ubiquinol-10 + S-adenosyl-L-homocysteine in the cytosol. 3-demethylubiquinone-9 3-methyltransferase, encoded by UTI89_C2513.

dibenzothiophene desulfurization
- FMN + NADH + 2 H+ -> FMNH2 + NAD+ in the cytosol. putative flavin reductase (pyrimidine utilization protein F), encoded by UTI89_C1070.

sphingosine and sphingosine-1-phosphate metabolism
- palmitate + CoA + ATP -> palmitoyl-CoA + diphosphate + AMP in the cytosol. putative acyl-CoA synthetase, encoded by (UTI89_C1999) or (UTI89_C2907).